Model Exported from COBRA Toolbox (hongzhonglu/yeast_GEM_multi_omics_analysis): One carbon pool by folate
Organism: Saccharomyces cerevisiae S288C
7 reactions and 4 genes.

reaction | equation | compartment | EC | gene rule | PMID
5,10-methylenetetrahydrofolate reductase (NADPH) | 5,10-methylenetetrahydrofolate + H+ + NADPH => 5-methyltetrahydrofolate + NADP(+) | cytoplasm | - | MET13 [YGL125W] or MET12 [YPL023C] | -
methylenetetrahydrofolate dehydrogenase (NADP) | 5,10-methylenetetrahydrofolate + NADP(+) <=> 5,10-methenyl-THF + NADPH | cytoplasm | - | ADE3 [YGR204W] | -
methenyltetrahydrofolate cyclohydrolase | 5,10-methenyl-THF + H2O <=> 10-formyl-THF + H+ | cytoplasm | - | ADE3 [YGR204W] | -
formate-tetrahydrofolate ligase | ATP + formate + THF <=> 10-formyl-THF + ADP + phosphate | cytoplasm | - | ADE3 [YGR204W] | -
formate-tetrahydrofolate ligase | ATP + formate + THF <=> 10-formyl-THF + ADP + phosphate | cytoplasm | - | MIS1 [YBR084W] | -
methenyltetrahydrifikate cyclohydrolase | 5,10-methenyl-THF + H2O <=> 10-formyl-THF + H+ | cytoplasm | - | MIS1 [YBR084W] | -
methylenetetrahydrofolate dehydrogenase (NADP) | 5,10-methylenetetrahydrofolate + NADP(+) <=> 5,10-methenyl-THF + NADPH | cytoplasm | - | MIS1 [YBR084W] | -

Genes: MET13, MET12, ADE3, MIS1